One subsystem of Lactobacillus sakei strain RI-394 (Tjmoutinho/Lactobacillus), a genome-scale metabolic model of Latilactobacillus sakei: 11 reactions and 13 genes.
The model file names no subsystems; reactions are grouped by the subsystem or pathway that their identifiers have in BiGG, VMH, KEGG or MetaCyc, so a group may be only a fragment of its pathway.

reaction | equation | compartment | EC | gene rule | PMID
ATP:(R)-glycerate 3-phosphotransferase | ATP + Glycerate ⇌ ADP + H+ + 3-Phosphoglycerate | cytosol | 2.7.1.31 | 1599__SBML_DOT%SBML_DOT__peg_._1164 | -
L-threonine ammonia-lyase (2-oxobutanoate-forming) | L-Threonine → NH3 + 2-Oxobutyrate | cytosol | 4.3.1.19 | 1599__SBML_DOT%SBML_DOT__peg_._1644 | -
rxn12191 | NADP + Choline ⇌ NADPH + H+ + Betaine aldehyde | cytosol | 1.1.1.-, 1.1.1.1 | 1599__SBML_DOT%SBML_DOT__peg_._1 or 1599__SBML_DOT%SBML_DOT__peg_._1293 or 1599__SBML_DOT%SBML_DOT__peg_._1664 or 1599__SBML_DOT%SBML_DOT__peg_._1870 or 1599__SBML_DOT%SBML_DOT__peg_._367 | -
choline dehydrogenase | NAD + Choline ⇌ NADH + H+ + Betaine aldehyde | cytosol | 1.1.1.1 | 1599__SBML_DOT%SBML_DOT__peg_._1 or 1599__SBML_DOT%SBML_DOT__peg_._1293 or 1599__SBML_DOT%SBML_DOT__peg_._1664 or 1599__SBML_DOT%SBML_DOT__peg_._1870 or 1599__SBML_DOT%SBML_DOT__peg_._367 | -
L-Threonine:NAD+ oxidoreductase | NAD + L-Threonine ⇌ NADH + H+ + L-2-Amino-acetoacetate | cytosol | 1.1.1.103 | 1599__SBML_DOT%SBML_DOT__peg_._1218 or 1599__SBML_DOT%SBML_DOT__peg_._1218 | -
Acetyl-CoA:glycine C-acetyltransferase | Acetyl-CoA + Glycine ⇌ CoA + L-2-Amino-acetoacetate | cytosol | 2.3.1.29 | 1599__SBML_DOT%SBML_DOT__peg_._1217 | -
S-Adenosyl-L-methionine:glycine N-methyltransferase | S-Adenosyl-homocysteine + H+ + Sarcosine → S-Adenosyl-L-methionine + Glycine | cytosol | 2.1.1.156, 2.1.1.162, 2.1.1.20 | - | -
5,10-Methylenetetrahydrofolate:glycine hydroxymethyltransferase | H2O + Glycine + 5-10-Methylenetetrahydrofolate ⇌ L-Serine + Tetrahydrofolate | cytosol | 2.1.2.1 | 1599__SBML_DOT%SBML_DOT__peg_._253 | -
L-serine ammonia-lyase | L-Serine → NH3 + Pyruvate | cytosol | 4.2.1.13, 4.3.1.17, 4.3.1.19 | 1599__SBML_DOT%SBML_DOT__peg_._1272 and 1599__SBML_DOT%SBML_DOT__peg_._1273 | -
S-aminomethyldihydrolipoylprotein:(6S)-tetrahydrofolate aminomethyltransferase (ammonia-forming) | Tetrahydrofolate + S-Aminomethyldihydrolipoylprotein → NH3 + 5-10-Methylenetetrahydrofolate + Dihydrolipolprotein | cytosol | 2.1.2.10 | 1599__SBML_DOT%SBML_DOT__peg_._1574 | -
Trimethylaminoacetate:L-homosysteine S-methyltransferase | Homocysteine + BET → L-Methionine + Dimethylglycine | cytosol | 2.1.1.5 | - | -

Subsystem: Glycine, serine and threonine metabolism